AGORA2 Escherichia coli MP021552 8: Aminosugar metabolism
Organism: Escherichia coli MP021552 8
18 reactions and 33 genes.

1. N-Acetylneuraminate lyase (ACNML), EC 4.1.3.3
   N-acetylneuraminate -> N-acetyl-D-mannosamine + Pyruvate  (cytosol)
   Genes: (WP_000224714.1 or ECMP0215528_RS18240) or (ECMP0215528_RS18240 or WP_000224714.1)
   Rhea 23299; KEGG R01811; MetaNetX MNXR95296

2. N-Acetyl-D-Mannosamine Kinase (AMANK), EC 2.7.1.60
   N-acetyl-D-mannosamine + ATP -> N-acetyl-D-mannosamine 6-phosphate(2-) + ADP + H+  (cytosol)
   Genes: WP_000209025.1 or ECMP0215528_RS18225
   Rhea 25256; KEGG R02705; MetaNetX MNXR95805

3. N-acetylmannosamine 6-phosphate epimerase (AMANAPEr), EC 5.1.3.9
   N-acetyl-D-mannosamine 6-phosphate(2-) <-> N-acetyl-D-glucosamine 6-phosphate(2-)  (cytosol)
   Genes: ECMP0215528_RS18230
   MetaNetX MNXR81674

4. Phosphoacetylglucosamine Mutase (ACGAMPM), EC 5.4.2.3
   N-acetyl-D-glucosamine 6-phosphate(2-) <-> N-Acetyl-D-glucosamine 1-phosphate  (cytosol)
   Genes: WP_000816471.1 or WP_000090595.1 or ECMP0215528_RS00125
   MetaNetX MNXR95250

5. UDP-N-Acetylglucosamine Diphosphorylase (UAGDP), EC 2.7.7.23
   N-Acetyl-D-glucosamine 1-phosphate + H+ + UTP -> Diphosphate + UDP-N-acetyl-alpha-D-glucosamine(2-)  (cytosol)
   Genes: 1116133.3.4273_5_4.peg
   MetaNetX MNXR105033

6. UDP-N-acetylglucosamine 2-epimerase (UAG2E), EC 5.1.3.14
   UDP-N-acetyl-alpha-D-glucosamine(2-) <-> UDP-N-acetyl-D-mannosamine  (cytosol)
   Genes: WP_001598534.1 or WP_000866670.1 or ECMP0215528_RS21315 or ECMP0215528_RS11765
   MetaNetX MNXR55976

7. UDP-N-acetyl-D-mannosamine oxidoreductase (UACMAMO), EC 1.1.1.336
   H2O + 2 NAD+ + UDP-N-acetyl-D-mannosamine -> 3 H+ + 2 NADH + UDP-N-acetyl-D-mannosaminouronate  (cytosol)
   Genes: ECMP0215528_RS21320 or WP_000006621.1
   MetaNetX MNXR55975

8. UDP-N-acetyl-D-glucosamine 2-epimerase (Hydrolysis) (UAG2EMA), EC 3.2.1.183, 5.1.3.14, 5.1.3.7
   H2O + UDP-N-acetyl-alpha-D-glucosamine(2-) <-> N-acetyl-D-mannosamine + H+ + UDP  (cytosol)
   Genes: WP_000866670.1 or WP_001598534.1 or ECMP0215528_RS11765 or ECMP0215528_RS21315
   KEGG R00414; MetaNetX MNXR105025

9. N-Acetyl-D-mannosamine 6-phosphate hydrolase (AMAPH)
   N-acetyl-D-mannosamine + phosphate <-> N-acetyl-D-mannosamine 6-phosphate(2-) + H2O  (cytosol)
   Genes: WP_001299673.1

10. UDP-N-Acetylglucosamine 4-Epimerase (UAG4E), EC 5.1.3.7
   UDP-N-acetyl-alpha-D-glucosamine(2-) <-> UDP-N-acetyl-D-galactosamine(2-)  (cytosol)
   Genes: ECMP0215528_RS04185 or (ECMP0215528_RS04185 or ECMP0215528_RS11805 or WP_001265438.1)
   MetaNetX MNXR55978

11. UDP-N-acetylglucosamine acyltransferase (UAGAAT), EC 2.3.1.129
   (R)-3-Hydroxytetradecanoyl-[acyl-carrier protein] + UDP-N-acetyl-alpha-D-glucosamine(2-) <-> acyl carrier protein + UDP-3-O-(3-hydroxytetradecanoyl)-N-acetylglucosamine  (cytosol)
   Genes: ECMP0215528_RS01175 or WP_000565966.1
   MetaNetX MNXR38095

12. UDP-N-acetylglucosamine 1-carboxyvinyltransferase (EC 2.5.1.7) (UAGCVT_r)
   Phosphoenolpyruvate + UDP-N-acetyl-alpha-D-glucosamine(2-) <-> phosphate + UDP-N-acetyl-3-O-(1-carboxyvinyl)-D-glucosamine  (cytosol)
   Genes: ECMP0215528_RS18090 or WP_000357259.1
   MetaNetX MNXR55980

13. N-Acetylglucosamine-6-Phosphate Deacetylase (AGDC), EC 3.5.1.25
   N-acetyl-D-glucosamine 6-phosphate(2-) + H2O -> Acetate + D-Glucosamine 6-phosphate  (cytosol)
   Genes: ECMP0215528_RS03495 or WP_001324244.1 or WP_000271153.1
   Rhea 22939; KEGG R02059; MetaNetX MNXR95528

14. Glucosamine-6-Phosphate Deaminase (G6PDA), EC 3.5.99.6
   D-Glucosamine 6-phosphate + H2O -> D-Fructose 6-phosphate + Ammonium  (cytosol)
   Genes: WP_001237072.1 or WP_000766900.1 or ECMP0215528_RS03500
   Rhea 12175; KEGG R00765; MetaNetX MNXR99905

15. Glutamine-Fructose-6-Phosphate Transaminase (GF6PTA), EC 2.6.1.16
   D-Fructose 6-phosphate + L-glutamine -> D-Glucosamine 6-phosphate + L-glutamate  (cytosol)
   Genes: 1116133.3.4272.peg
   MetaNetX MNXR100107

16. Hexosaminidase (AHEXASE3), EC 3.2.1.52
   N,N-diacetylchitobiose + H2O <-> 2 N-acetyl-D-glucosamine  (cytosol)
   Genes: WP_000529332.1
   MetaNetX MNXR5635

17. UDPglucosamine 4-epimerase (G4E)
   UDP-glucosamine <-> UDP-galactosamine  (cytosol)
   Genes: ECMP0215528_RS04185 or ECMP0215528_RS11805 or WP_001265438.1

18. Hexokinase (D-Glucosamine:ATP) (HEX10), EC 2.7.1.1, 2.7.1.8
   ATP + D-Glucosamine -> ADP + D-Glucosamine 6-phosphate + H+  (cytosol)
   Genes: ECMP0215528_RS12440 or WP_001208134.1
   Rhea 10951; KEGG R01961; MetaNetX MNXR100613